Path2Models BMID000000142309: Polyketide sugar unit biosynthesis
Organism: Helicobacter cinaedi ATCC BAA-847
1 reaction and 1 gene.
The model assigns no subsystems; reactions are grouped by the KEGG pathway of their KEGG reaction, so a group may be only a fragment of its pathway. Arrows are two-way because the pipeline did not curate directions.

1. dTDPglucose 4,6-hydro-lyase, EC 4.2.1.46
   H2O + dTDP-4-dehydro-6-deoxy-alpha-D-glucose <-> dTDP-alpha-D-glucose  (intracellular)
   Genes: HCBAA847_0309